Cardiolipin Biosynthesis CL(a-15:0/i-18:0/i-18:0/20:0) (SMP0522909)

Organism: Mus musculus
Category: Metabolite Pathway / Metabolic

Description
Cardiolipin (CL) is an important component of the inner mitochondrial membrane where it constitutes about 20% of the total lipid composition. It is essential for the optimal function of numerous enzymes that are involved in mitochondrial energy metabolism (Wikipedia). Cardiolipin biosynthesis occurs mainly in the mitochondria, but there also exists an alternative synthesis route for CDP-diacylglycerol that takes place in the endoplasmic reticulum. This second route may supplement this pathway. All membrane-localized enzymes are coloured dark green in the image. First, dihydroxyacetone phosphate (or glycerone phosphate) from glycolysis is used by the cytosolic enzyme glycerol-3-phosphate dehydrogenase [NAD(+)] to synthesize sn-glycerol 3-phosphate. Second, the mitochondrial outer membrane enzyme glycerol-3-phosphate acyltransferase esterifies an acyl-group to the sn-1 position of sn-glycerol 3-phosphate to form 1-acyl-sn-glycerol 3-phosphate (lysophosphatidic acid or LPA). Third, the enzyme 1-acyl-sn-glycerol-3-phosphate acyltransferase converts LPA into phosphatidic acid (PA or 1,2-diacyl-sn-glycerol 3-phosphate) by esterifying an acyl-group to the sn-2 position of the glycerol backbone. PA is then transferred to the inner mitochondrial membrane to continue cardiolipin synthesis. Fourth, magnesium-dependent phosphatidate cytidylyltransferase catalyzes the conversion of PA into CDP-diacylglycerol. Fifth, CDP-diacylglycerol--glycerol-3-phosphate 3-phosphatidyltransferase synthesizes phosphatidylglycerophosphate (PGP). Sixth, phosphatidylglycerophosphatase and protein-tyrosine phosphatase dephosphorylates PGP to form phosphatidylglycerol (PG). Last, cardiolipin synthase catalyzes the synthesis of cardiolipin by transferring a phosphatidyl group from a second CDP-diacylglycerol to PG. It requires a divalent metal cation cofactor.

References
PMID 3027100, PMID 3755721, PMID 3015943, PMID 1721057, PMID 16682971, PMID 16141072